bin_45 (hariszaf/microbetag): mevalonate pathway III (archaea)
Organism: an organism or community that the file does not name
3 reactions.
The model file names no subsystems; reactions are grouped by the subsystem or pathway that their identifiers have in BiGG, VMH, KEGG or MetaCyc, so a group may be only a fragment of its pathway.

1. rxn43975_c0, EC 2.7.1.185
   ATP + Mevalonic acid → (3R)-5-hydroxy-3-methyl-3-(phosphonatooxy)pentanoate + ADP + H+  (cytosol)

2. (R)-mevalonate 3-phosphate 5-hosphotransferase, EC 2.7.1.186
   ATP + (3R)-5-hydroxy-3-methyl-3-(phosphonatooxy)pentanoate → (3R)-3-methyl-3,5-bis(phosphonatooxy)pentanoate + ADP + H+  (cytosol)

3. rxn41263_c0, EC 4.1.1.110
   H+ + (3R)-3-methyl-3,5-bis(phosphonatooxy)pentanoate → Isopentenyl phosphate + Phosphate + CO2  (cytosol)